Microbial metabolism in diverse environments - Cronobacter condimenti (part 1 of 2)
KEGG pathway ccon01120
Organism: Cronobacter condimenti (Prokaryotes > Bacteria > Enterobacteria > Cronobacter)
Derived from the reference map by orthology, which does not show that the pathway is active here.
Class: Pathway map

Pentose phosphate pathway (Pentose phosphate cycle) (module M00004, complete in this genome):
Step 1: beta-D-Glucose 6-phosphate <=> D-Glucono-1,5-lactone 6-phosphate. beta-D-Glucose 6-phosphate + NADP+ <=> D-Glucono-1,5-lactone 6-phosphate + NADPH + H+ (R02736, EC 1.1.1.363, 1.1.1.49). Catalysed by glucose-6-phosphate 1-dehydrogenase: AFK62_11550. Alternatively: beta-D-Glucose 6-phosphate + NAD+ <=> D-Glucono-1,5-lactone 6-phosphate + NADH + H+ (R10907, EC 1.1.1.363). Catalysed by glucose-6-phosphate 1-dehydrogenase: AFK62_11550.
Step 2: D-Glucono-1,5-lactone 6-phosphate <=> 6-Phospho-D-gluconate. D-Glucono-1,5-lactone 6-phosphate + H2O <=> 6-Phospho-D-gluconate (R02035, EC 3.1.1.31). Catalysed by 6-phosphogluconolactonase: AFK62_06315.
Step 3: 6-Phospho-D-gluconate <=> D-Ribulose 5-phosphate. 6-Phospho-D-gluconate + NADP+ <=> D-Ribulose 5-phosphate + CO2 + NADPH + H+ (R01528, EC 1.1.1.44). Catalysed by 6-phosphogluconate dehydrogenase: AFK62_12510. Alternatively: 6-Phospho-D-gluconate + NAD+ <=> D-Ribulose 5-phosphate + CO2 + NADH + H+ (R10221, EC 1.1.1.343). Catalysed by 6-phosphogluconate dehydrogenase: AFK62_12510.
Step 4: D-Ribulose 5-phosphate <=> D-Xylulose 5-phosphate (R01529, EC 5.1.3.1). Catalysed by ribulose-phosphate 3-epimerase: AFK62_18505.
Step 5: From the product of step 3: D-Ribulose 5-phosphate <=> D-Ribose 5-phosphate. D-Ribose 5-phosphate <=> D-Ribulose 5-phosphate (R01056, EC 5.3.1.6). Catalysed by ribose 5-phosphate isomerase A: AFK62_16225.
Step 6: D-Ribose 5-phosphate + D-Xylulose 5-phosphate <=> Sedoheptulose 7-phosphate + D-Glyceraldehyde 3-phosphate. Sedoheptulose 7-phosphate + D-Glyceraldehyde 3-phosphate <=> D-Ribose 5-phosphate + D-Xylulose 5-phosphate (R01641, EC 2.2.1.1). Catalysed by transketolase: AFK62_12015, AFK62_12020, AFK62_14520, AFK62_16270.
Step 7: Sedoheptulose 7-phosphate + D-Glyceraldehyde 3-phosphate <=> D-Erythrose 4-phosphate + D-Fructose 6-phosphate (R08575, EC 2.2.1.2). Catalysed by transaldolase: AFK62_03300, AFK62_14515.
Step 8: D-Erythrose 4-phosphate + D-Xylulose 5-phosphate <=> D-Fructose 6-phosphate + D-Glyceraldehyde 3-phosphate. D-Fructose 6-phosphate + D-Glyceraldehyde 3-phosphate <=> D-Erythrose 4-phosphate + D-Xylulose 5-phosphate (R01067, EC 2.2.1.1). Catalysed by transketolase: AFK62_12015, AFK62_12020, AFK62_14520, AFK62_16270.
Step 9: D-Fructose 6-phosphate <=> alpha-D-Glucose 6-phosphate. alpha-D-Glucose 6-phosphate <=> D-Fructose 6-phosphate (R13199, EC 5.3.1.9). Catalysed by glucose-6-phosphate isomerase: pgi (AFK62_17980).
Step 10: alpha-D-Glucose 6-phosphate <=> beta-D-Glucose 6-phosphate (R02739, EC 5.1.3.15, 5.3.1.9). Catalysed by glucose-6-phosphate 1-epimerase: AFK62_08230; glucose-6-phosphate isomerase: pgi.

Galacturonate degradation, bacteria, galacturonate => pyruvate + glyceraldehyde-3P (module M00631, complete in this genome):
Step 1: D-Galacturonate <=> D-Tagaturonate (R01983, EC 5.3.1.12). Catalysed by glucuronate isomerase: AFK62_02505.
Step 2: D-Tagaturonate <=> D-Altronate. D-Altronate + NAD+ <=> D-Tagaturonate + NADH + H+ (R02555, EC 1.1.1.58). Catalysed by tagaturonate reductase: AFK62_09710.
Step 3: D-Altronate <=> 2-Dehydro-3-deoxy-D-gluconate. D-Altronate <=> 2-Dehydro-3-deoxy-D-gluconate + H2O (R01540, EC 4.2.1.7). Catalysed by altronate hydrolase: AFK62_02510.
Step 4: 2-Dehydro-3-deoxy-D-gluconate <=> 2-Dehydro-3-deoxy-6-phospho-D-gluconate. ATP + 2-Dehydro-3-deoxy-D-gluconate <=> ADP + 2-Dehydro-3-deoxy-6-phospho-D-gluconate (R01541, EC 2.7.1.45). Catalysed by 2-dehydro-3-deoxygluconokinase: AFK62_19080, AFK62_19240.
Step 5: 2-Dehydro-3-deoxy-6-phospho-D-gluconate <=> Pyruvate + D-Glyceraldehyde 3-phosphate. 2-Dehydro-3-deoxy-6-phospho-D-gluconate <=> D-Glyceraldehyde 3-phosphate + Pyruvate (R05605, EC 4.1.2.14). Catalysed by 2-dehydro-3-deoxyphosphogluconate aldolase / (4S)-4-hydroxy-2-oxoglutarate aldolase: AFK62_11540.

Assimilatory sulfate reduction, sulfate => H2S (module M00176, complete in this genome):
Step 1: Sulfate <=> Adenylyl sulfate. ATP + Sulfate <=> Diphosphate + Adenylyl sulfate (R00529, EC 2.7.7.4). Catalysed by sulfate adenylyltransferase subunit 1: cysN (AFK62_15685); sulfate adenylyltransferase subunit 2: AFK62_15690.
Step 2: Adenylyl sulfate <=> 3'-Phosphoadenylyl sulfate. ATP + Adenylyl sulfate <=> ADP + 3'-Phosphoadenylyl sulfate (R00509, EC 2.7.1.25). Catalysed by adenylylsulfate kinase: AFK62_15680.
Step 3: 3'-Phosphoadenylyl sulfate <=> Sulfite. Thioredoxin + 3'-Phosphoadenylyl sulfate <=> Thioredoxin disulfide + Sulfite + Adenosine 3',5'-bisphosphate (R02021, EC 1.8.4.8). Catalysed by phosphoadenosine phosphosulfate reductase: AFK62_15705.
Step 4: Sulfite <=> Hydrogen sulfide. Hydrogen sulfide + 3 NADP+ + 3 H2O <=> Sulfite + 3 NADPH + 3 H+ (R00858, EC 1.8.1.2). Catalysed by sulfite reductase (NADPH) flavoprotein alpha-component: cysJ (AFK62_15715); sulfite reductase (NADPH) hemoprotein beta-component: AFK62_15710.

Assimilatory nitrate reduction, nitrate => ammonia (module M00531, complete in this genome):
Step 1: Nitrate <=> Nitrite. Nitrite + Acceptor + H2O <=> Nitrate + Reduced acceptor (R00798, EC 1.7.99.-). Catalysed by nitrate reductase / nitrite oxidoreductase, alpha subunit: narZ (AFK62_10825); nitrate reductase / nitrite oxidoreductase, beta subunit: narH (AFK62_10820); assimilatory nitrate reductase catalytic subunit: AFK62_10855; nitrate reductase gamma subunit: narI (AFK62_10810).
Step 2: Nitrite <=> Ammonia. Ammonia + 3 NAD+ + 2 H2O <=> Nitrite + 3 NADH + 3 H+ (R00787, EC 1.7.1.15, 1.7.1.4). Catalysed by nitrite reductase [NAD(P)H]: AFK62_10860; nitrite reductase (NADH) large subunit: AFK62_18455; nitrite reductase (NADH) small subunit: nirD (AFK62_18460). Alternatively: Ammonia + 3 NADP+ + 2 H2O <=> Nitrite + 3 NADPH + 3 H+ (R00789, EC 1.7.1.4). Catalysed by nitrite reductase [NAD(P)H]: AFK62_10860.

Phosphate acetyltransferase-acetate kinase pathway, acetyl-CoA => acetate (module M00579, complete in this genome):
Step 1: Acetyl-CoA <=> Acetyl phosphate. Acetyl-CoA + Orthophosphate <=> CoA + Acetyl phosphate (R00230, EC 2.3.1.8). Catalysed by phosphate acetyltransferase: AFK62_13470.
Step 2: Acetyl phosphate <=> Acetate. ATP + Acetate <=> ADP + Acetyl phosphate (R00315, EC 2.7.2.1). Catalysed by acetate kinase: AFK62_13465.

CAM (Crassulacean acid metabolism), dark (module M00168, complete in this genome):
Step 1: Phosphoenolpyruvate + CO2 <=> Oxaloacetate. Orthophosphate + Oxaloacetate <=> H2O + Phosphoenolpyruvate + CO2 (R00345, EC 4.1.1.31). Catalysed by phosphoenolpyruvate carboxylase: AFK62_01090.
Step 2: Oxaloacetate <=> (S)-Malate. (S)-Malate + NAD+ <=> Oxaloacetate + NADH + H+ (R00342, EC 1.1.1.37). Catalysed by malate dehydrogenase: AFK62_02010.

Reductive pentose phosphate cycle (Calvin cycle) (module M00165, partly present):
Step 1: CO2 + D-Ribulose 1,5-bisphosphate <=> 3-Phospho-D-glycerate. Reaction R00024. No gene is listed for this step.
Step 2: 3-Phospho-D-glycerate <=> 3-Phospho-D-glyceroyl phosphate. ATP + 3-Phospho-D-glycerate <=> ADP + 3-Phospho-D-glyceroyl phosphate (R01512, EC 2.7.2.3). Catalysed by phosphoglycerate kinase: AFK62_16255.
Step 3: 3-Phospho-D-glyceroyl phosphate <=> D-Glyceraldehyde 3-phosphate. D-Glyceraldehyde 3-phosphate + Orthophosphate + NAD+ <=> 3-Phospho-D-glyceroyl phosphate + NADH + H+ (R01061, EC 1.2.1.12). Catalysed by glyceraldehyde 3-phosphate dehydrogenase (phosphorylating): AFK62_04475, AFK62_08235.
Step 4: D-Glyceraldehyde 3-phosphate <=> Glycerone phosphate (R01015, EC 5.3.1.1). Catalysed by triosephosphate isomerase (TIM): AFK62_00765.
Step 5: D-Glyceraldehyde 3-phosphate + Glycerone phosphate <=> D-Fructose 1,6-bisphosphate. D-Fructose 1,6-bisphosphate <=> Glycerone phosphate + D-Glyceraldehyde 3-phosphate (R01068, EC 4.1.2.13). Catalysed by fructose-bisphosphate aldolase, class II: AFK62_16250; fructose-bisphosphate aldolase, class I: AFK62_12745.
Step 6: D-Fructose 1,6-bisphosphate <=> D-Fructose 6-phosphate. D-Fructose 1,6-bisphosphate + H2O <=> D-Fructose 6-phosphate + Orthophosphate (R00762, EC 3.1.3.11). Catalysed by fructose-1,6-bisphosphatase II: AFK62_00785; fructose-1,6-bisphosphatase I: AFK62_17200.
Step 7: D-Fructose 6-phosphate + D-Glyceraldehyde 3-phosphate <=> D-Erythrose 4-phosphate + D-Xylulose 5-phosphate. Reaction R01067 (AFK62_12015, AFK62_12020, AFK62_14520, AFK62_16270), as in step 8 of module M00004.
Step 8: D-Erythrose 4-phosphate + Glycerone phosphate <=> Sedoheptulose 1,7-bisphosphate. Sedoheptulose 1,7-bisphosphate <=> Glycerone phosphate + D-Erythrose 4-phosphate (R01829, EC 4.1.2.13). Catalysed by fructose-bisphosphate aldolase, class II: AFK62_16250; fructose-bisphosphate aldolase, class I: AFK62_12745.
Step 9: From the product of step 7: D-Erythrose 4-phosphate + D-Fructose 6-phosphate <=> Sedoheptulose 7-phosphate + D-Glyceraldehyde 3-phosphate. Reaction R08575 (AFK62_03300, AFK62_14515), as in step 7 of module M00004.
Step 10: From the product of step 8: Sedoheptulose 1,7-bisphosphate <=> Sedoheptulose 7-phosphate. Reaction R01845. No gene is listed for this step.
Step 11: Sedoheptulose 7-phosphate + D-Glyceraldehyde 3-phosphate <=> D-Ribose 5-phosphate + D-Xylulose 5-phosphate. Reaction R01641 (AFK62_12015, AFK62_12020, AFK62_14520, AFK62_16270), as in step 6 of module M00004.
Step 12: D-Ribose 5-phosphate <=> D-Ribulose 5-phosphate. Reaction R01056 (AFK62_16225), as in step 5 of module M00004.
Step 13: From the product of step 11: D-Xylulose 5-phosphate <=> D-Ribulose 5-phosphate. Reaction R01529 (AFK62_18505), as in step 4 of module M00004.
Step 14: D-Ribulose 5-phosphate <=> D-Ribulose 1,5-bisphosphate. ATP + D-Ribulose 5-phosphate <=> ADP + D-Ribulose 1,5-bisphosphate (R01523, EC 2.7.1.19). Catalysed by phosphoribulokinase: AFK62_18405.

Reductive citrate cycle (Arnon-Buchanan cycle) (module M00173, partly present):
Step 1: Acetyl-CoA <=> Pyruvate. 2 Reduced ferredoxin + Acetyl-CoA + CO2 + 2 H+ <=> 2 Oxidized ferredoxin + Pyruvate + CoA (R01196, EC 1.2.7.1). Catalysed by pyruvate-ferredoxin/flavodoxin oxidoreductase: AFK62_10250. Alternatively: Pyruvate + CoA + Oxidized flavodoxin <=> Acetyl-CoA + CO2 + Reduced flavodoxin (R10866, EC 1.2.8.1). Catalysed by pyruvate-ferredoxin/flavodoxin oxidoreductase: AFK62_10250.
Step 2: Pyruvate <=> Phosphoenolpyruvate. ATP + Pyruvate + H2O <=> AMP + Phosphoenolpyruvate + Orthophosphate (R00199, EC 2.7.9.2). Catalysed by pyruvate, water dikinase: AFK62_08550.
Step 3: Phosphoenolpyruvate <=> Oxaloacetate. Reaction R00345 (AFK62_01090), as in step 1 of module M00168.
Step 4: Oxaloacetate <=> (S)-Malate. Reaction R00342 (AFK62_02010), as in step 2 of module M00168.
Step 5: (S)-Malate <=> Fumarate. (S)-Malate <=> Fumarate + H2O (R01082, EC 4.2.1.2). Catalysed by fumarate hydratase, class I: AFK62_09130; fumarate hydratase, class II: fumC (AFK62_09135).
Step 6: Fumarate <=> Succinate. Quinone + Succinate <=> Hydroquinone + Fumarate (R02164, EC 1.3.5.1). Catalysed by succinate dehydrogenase flavoprotein subunit: sdhA (AFK62_06130); succinate dehydrogenase iron-sulfur subunit: sdhB (AFK62_06135); succinate dehydrogenase cytochrome b subunit: sdhC (AFK62_06120); succinate dehydrogenase membrane anchor subunit: sdhD (AFK62_06125); succinate dehydrogenase flavoprotein subunit: AFK62_17565; succinate dehydrogenase iron-sulfur subunit: AFK62_17570; succinate dehydrogenase subunit C: AFK62_17575; succinate dehydrogenase subunit D: AFK62_17580.
Step 7: Succinate <=> Succinyl-CoA. ATP + Succinate + CoA <=> ADP + Orthophosphate + Succinyl-CoA (R00405, EC 6.2.1.5). Catalysed by succinyl-CoA synthetase alpha subunit: AFK62_06155; succinyl-CoA synthetase beta subunit: sucC (AFK62_06150).
Step 8: Succinyl-CoA <=> 2-Oxoglutarate. Reaction R01197. No gene is listed for this step.
Step 9: 2-Oxoglutarate <=> Isocitrate. Isocitrate + NADP+ <=> 2-Oxoglutarate + CO2 + NADPH + H+ (R00267, EC 1.1.1.42). Catalysed by isocitrate dehydrogenase: AFK62_08025.
Step 10: Isocitrate <=> cis-Aconitate. Isocitrate <=> cis-Aconitate + H2O (R01900, EC 4.2.1.3). Catalysed by aconitate hydratase 2 / 2-methylisocitrate dehydratase: AFK62_03800; aconitate hydratase A / 2-methylisocitrate dehydratase: AFK62_10590.
Step 11: cis-Aconitate <=> Citrate. Citrate <=> cis-Aconitate + H2O (R01325, EC 4.2.1.3). Catalysed by aconitate hydratase 2 / 2-methylisocitrate dehydratase: AFK62_03800; aconitate hydratase A / 2-methylisocitrate dehydratase: AFK62_10590.
Step 12: Citrate <=> (3S)-Citryl-CoA. Reaction R01322. No gene is listed for this step.
Step 13: (3S)-Citryl-CoA <=> Oxaloacetate + Acetyl-CoA. Reaction R00354. No gene is listed for this step.

Lysine degradation, bacteria, L-lysine => succinate (module M00956, partly present):
Step 1: L-Lysine <=> Cadaverine. L-Lysine <=> Cadaverine + CO2 (R00462, EC 4.1.1.18). Catalysed by lysine decarboxylase: AFK62_04100.
Step 2: Cadaverine <=> 5-Aminopentanal. Cadaverine + 2-Oxoglutarate <=> 5-Aminopentanal + L-Glutamate (R12214, EC 2.6.1.82). Catalysed by putrescine aminotransferase: AFK62_02555.
Step 3: 5-Aminopentanal <=> 5-Aminopentanoate. 5-Aminopentanal + NAD+ + H2O <=> 5-Aminopentanoate + NADH + H+ (R12215, EC 1.2.1.19). Catalysed by aminobutyraldehyde dehydrogenase: AFK62_09275.
Step 4: 5-Aminopentanoate <=> 5-Oxopentanoate. 5-Aminopentanoate + 2-Oxoglutarate <=> 5-Oxopentanoate + L-Glutamate (R02274, EC 2.6.1.48). Catalysed by 4-aminobutyrate aminotransferase / (S)-3-amino-2-methylpropionate transaminase / 5-aminovalerate transaminase: AFK62_12450.
Step 5: 5-Oxopentanoate <=> Glutarate. 5-Oxopentanoate + NAD+ + H2O <=> Glutarate + NADH + H+ (R02401, EC 1.2.1.20). Catalysed by succinate-semialdehyde dehydrogenase / glutarate-semialdehyde dehydrogenase: gabD (AFK62_01985).
Step 6: Glutarate + 2-Oxoglutarate <=> (S)-2-Hydroxyglutarate + Succinate. Reaction R12216. No gene is listed for this step.
Step 7: (S)-2-Hydroxyglutarate <=> 2-Oxoglutarate. Reaction R12217. No gene is listed for this step.

Methylcitrate cycle (module M00982, partly present):
Step 1: Oxaloacetate + Propanoyl-CoA <=> 2-Methylcitrate. Reaction R00931. No gene is listed for this step.
Step 2: 2-Methylcitrate <=> 2-Methyl-trans-aconitate. Reaction R11263. No gene is listed for this step.
Step 3: 2-Methyl-trans-aconitate <=> (Z)-But-2-ene-1,2,3-tricarboxylate. Reaction R11264. No gene is listed for this step.
Step 4: (Z)-But-2-ene-1,2,3-tricarboxylate <=> (2S,3R)-3-Hydroxybutane-1,2,3-tricarboxylate. (2S,3R)-3-Hydroxybutane-1,2,3-tricarboxylate <=> (Z)-But-2-ene-1,2,3-tricarboxylate + H2O (R04425, EC 4.2.1.99). Catalysed by aconitate hydratase 2 / 2-methylisocitrate dehydratase: AFK62_03800; aconitate hydratase A / 2-methylisocitrate dehydratase: AFK62_10590.
Step 5: (2S,3R)-3-Hydroxybutane-1,2,3-tricarboxylate <=> Succinate. (2S,3R)-3-Hydroxybutane-1,2,3-tricarboxylate <=> Pyruvate + Succinate (R00409, EC 4.1.3.30). Catalysed by isocitrate/methylisocitrate lyase: AFK62_18045.
Step 6: Succinate <=> Fumarate. Reaction R02164 (sdhA, sdhB, sdhC, sdhD, AFK62_17565, AFK62_17570, AFK62_17575, AFK62_17580), as in step 6 of module M00173.
Step 7: Fumarate <=> (S)-Malate. Reaction R01082 (AFK62_09130, fumC), as in step 5 of module M00173.
Step 8: (S)-Malate <=> Oxaloacetate. Reaction R00342 (AFK62_02010), as in step 2 of module M00168. Alternatively: (S)-Malate + Quinone <=> Oxaloacetate + Hydroquinone (R00361, EC 1.1.5.4). Catalysed by malate dehydrogenase (quinone): AFK62_01065.

Ectoine biosynthesis, aspartate => ectoine (module M00033, partly present):
Step 1: L-Aspartate <=> 4-Phospho-L-aspartate. ATP + L-Aspartate <=> ADP + 4-Phospho-L-aspartate (R00480, EC 2.7.2.4). Catalysed by aspartate kinase: AFK62_17985; bifunctional aspartokinase / homoserine dehydrogenase 1: thrA (AFK62_03275); bifunctional aspartokinase / homoserine dehydrogenase 2: metL (AFK62_01050).
Step 2: 4-Phospho-L-aspartate <=> L-Aspartate 4-semialdehyde. L-Aspartate 4-semialdehyde + Orthophosphate + NADP+ <=> 4-Phospho-L-aspartate + NADPH + H+ (R02291, EC 1.2.1.11). Catalysed by aspartate-semialdehyde dehydrogenase: AFK62_18765.
Step 3: L-Aspartate 4-semialdehyde <=> L-2,4-Diaminobutanoate. L-Glutamate + L-Aspartate 4-semialdehyde <=> 2-Oxoglutarate + L-2,4-Diaminobutanoate (R06977, EC 2.6.1.76). Catalysed by diaminobutyrate-2-oxoglutarate transaminase: AFK62_00210.
Step 4: L-2,4-Diaminobutanoate <=> N(gamma)-Acetyldiaminobutyrate. Reaction R06978. No gene is listed for this step.
Step 5: N(gamma)-Acetyldiaminobutyrate <=> Ectoine. Reaction R06979. No gene is listed for this step.

Further reactions:
Acetyl-CoA <=> Malonyl-CoA. ATP + Acetyl-CoA + HCO3- <=> ADP + Orthophosphate + Malonyl-CoA (R00742, EC 6.4.1.2). Catalysed by acetyl-CoA carboxylase, biotin carboxylase subunit: AFK62_01895; acetyl-CoA carboxylase carboxyl transferase subunit alpha: AFK62_04090; acetyl-CoA carboxylase carboxyl transferase subunit beta: AFK62_13580; acetyl-CoA carboxylase biotin carboxyl carrier protein: AFK62_01900.
3-Hydroxypropionyl-CoA <=> Propenoyl-CoA. 3-Hydroxypropionyl-CoA <=> Propenoyl-CoA + H2O (R03045, EC 4.2.1.17). Catalysed by 3-hydroxyacyl-CoA dehydrogenase / enoyl-CoA hydratase / 3-hydroxybutyryl-CoA epimerase: fadJ (AFK62_13670); 3-hydroxyacyl-CoA dehydrogenase / enoyl-CoA hydratase / 3-hydroxybutyryl-CoA epimerase / enoyl-CoA isomerase: fadB (AFK62_01565).
Propenoyl-CoA <=> Propanoyl-CoA. Propanoyl-CoA + NADP+ <=> Propenoyl-CoA + NADPH + H+ (R00919, EC 1.3.1.-). Catalysed by acrylyl-CoA reductase (NADPH): AFK62_01920.
Crotonoyl-CoA <=> (S)-3-Hydroxybutanoyl-CoA. (S)-3-Hydroxybutanoyl-CoA <=> Crotonoyl-CoA + H2O (R03026, EC 4.2.1.17). Catalysed by 3-hydroxyacyl-CoA dehydrogenase / enoyl-CoA hydratase / 3-hydroxybutyryl-CoA epimerase: fadJ; 3-hydroxyacyl-CoA dehydrogenase / enoyl-CoA hydratase / 3-hydroxybutyryl-CoA epimerase / enoyl-CoA isomerase: fadB.
(S)-3-Hydroxybutanoyl-CoA <=> Acetoacetyl-CoA. (S)-3-Hydroxybutanoyl-CoA + NAD+ <=> Acetoacetyl-CoA + NADH + H+ (R01975, EC 1.1.1.35). Catalysed by 3-hydroxyacyl-CoA dehydrogenase / enoyl-CoA hydratase / 3-hydroxybutyryl-CoA epimerase: fadJ; 3-hydroxyacyl-CoA dehydrogenase / enoyl-CoA hydratase / 3-hydroxybutyryl-CoA epimerase / enoyl-CoA isomerase: fadB.
Acetoacetyl-CoA <=> Acetyl-CoA. 2 Acetyl-CoA <=> CoA + Acetoacetyl-CoA (R00238, EC 2.3.1.16, 2.3.1.9). Catalysed by acetyl-CoA C-acetyltransferase: AFK62_16080; acetyl-CoA acyltransferase: fadA (AFK62_01560), fadI (AFK62_13675).
2-Hydroxymuconate <=> gamma-Oxalocrotonate (R03966, EC 5.3.2.6). Catalysed by 4-oxalocrotonate tautomerase: AFK62_09485.
Acetaldehyde <=> Acetyl-CoA. Acetaldehyde + CoA + NAD+ <=> Acetyl-CoA + NADH + H+ (R00228, EC 1.2.1.10). Catalysed by acetaldehyde dehydrogenase / alcohol dehydrogenase: AFK62_10755.
2-Hydroxy-5-methyl-cis,cis-muconate <=> 2-Oxo-5-methyl-cis-muconate (R05389, EC 5.3.2.6). Catalysed by 4-oxalocrotonate tautomerase: AFK62_09485.
Oxaloacetate + Acetyl-CoA <=> Citrate. Citrate + CoA <=> Acetyl-CoA + H2O + Oxaloacetate (R00351, EC 2.3.3.1). Catalysed by citrate synthase: gltA (AFK62_06115).
Isocitrate <=> Oxalosuccinate. Isocitrate + NADP+ <=> Oxalosuccinate + NADPH + H+ (R01899, EC 1.1.1.42). Catalysed by isocitrate dehydrogenase: AFK62_08025.
Oxalosuccinate <=> 2-Oxoglutarate. Oxalosuccinate <=> 2-Oxoglutarate + CO2 (R00268, EC 1.1.1.42). Catalysed by isocitrate dehydrogenase: AFK62_08025.
2-Oxoglutarate <=> L-Glutamate. L-Glutamate + NADP+ + H2O <=> 2-Oxoglutarate + Ammonia + NADPH + H+ (R00248, EC 1.4.1.13). Catalysed by glutamate synthase (NADPH) large chain: gltB (AFK62_02065); glutamate synthase (NADPH) small chain: AFK62_02060.
L-Lysine <=> D-Lysine (R00460, EC 5.1.1.10). Catalysed by amino-acid racemase: AFK62_16030.
2-Oxoadipate <=> (R)-2-Hydroxyglutarate. 2-Oxoadipate + Oxygen <=> (R)-2-Hydroxyglutarate + CO2 (R13011, EC 1.13.11.93). Catalysed by 2-oxoadipate dioxygenase/decarboxylase: AFK62_10100.
(R)-2-Hydroxyglutarate <=> 2-Oxoglutarate (R13036, EC 1.1.-.-). Catalysed by (R)-2-hydroxyglutarate dehydrogenase: AFK62_08570.
Glycine <=> L-Serine. 5,10-Methylenetetrahydrofolate + Glycine + H2O <=> Tetrahydrofolate + L-Serine (R00945, EC 2.1.2.1). Catalysed by glycine hydroxymethyltransferase: AFK62_14875.
Hydroxypyruvate <=> D-Glycerate. D-Glycerate + NAD+ <=> Hydroxypyruvate + NADH + H+ (R01388, EC 1.1.1.81). Catalysed by glyoxylate/hydroxypyruvate/2-ketogluconate reductase: AFK62_19250; glyoxylate/hydroxypyruvate reductase: ghrA (AFK62_07445).
D-Glycerate <=> 2-Phospho-D-glycerate. D-Glycerate + ATP <=> 2-Phospho-D-glycerate + ADP (R08572, EC 2.7.1.165). Catalysed by glycerate 2-kinase: AFK62_05380.
2-Phospho-D-glycerate <=> Phosphoenolpyruvate. 2-Phospho-D-glycerate <=> Phosphoenolpyruvate + H2O (R00658, EC 4.2.1.11). Catalysed by enolase 1/2/3: eno (AFK62_15755).
5-Carboxy-2-pentenoyl-CoA <=> (3S)-3-Hydroxyadipyl-CoA. 5-Carboxy-2-pentenoyl-CoA + H2O <=> (3S)-3-Hydroxyadipyl-CoA (R06942, EC 4.2.1.17). Catalysed by 3-hydroxyacyl-CoA dehydrogenase / enoyl-CoA hydratase / 3-hydroxybutyryl-CoA epimerase: fadJ; 3-hydroxyacyl-CoA dehydrogenase / enoyl-CoA hydratase / 3-hydroxybutyryl-CoA epimerase / enoyl-CoA isomerase: fadB.
(3S)-3-Hydroxyadipyl-CoA <=> 3-Oxoadipyl-CoA. (3S)-3-Hydroxyadipyl-CoA + NAD+ <=> 3-Oxoadipyl-CoA + NADH + H+ (R06941, EC 1.1.1.35). Catalysed by 3-hydroxyacyl-CoA dehydrogenase / enoyl-CoA hydratase / 3-hydroxybutyryl-CoA epimerase: fadJ; 3-hydroxyacyl-CoA dehydrogenase / enoyl-CoA hydratase / 3-hydroxybutyryl-CoA epimerase / enoyl-CoA isomerase: fadB.
3-Oxoadipyl-CoA <=> Succinyl-CoA. Succinyl-CoA + Acetyl-CoA <=> CoA + 3-Oxoadipyl-CoA (R00829, EC 2.3.1.16). Catalysed by acetyl-CoA acyltransferase: fadA, fadI.
Acetate <=> Acetyl-CoA. ATP + Acetate + CoA <=> AMP + Diphosphate + Acetyl-CoA (R00235, EC 6.2.1.1). Catalysed by acetyl-CoA synthetase: AFK62_17730.
CO2 <=> Formate. CO2 + Hydrogen <=> Formate (R12754, EC 1.17.98.5). Catalysed by formate dehydrogenase (hydrogenase) / hydrogen-dependent carbon dioxide reductase: AFK62_08735, AFK62_08750, AFK62_08755.
10-Formyltetrahydrofolate <=> 5,10-Methenyltetrahydrofolate. 5,10-Methenyltetrahydrofolate + H2O <=> 10-Formyltetrahydrofolate + H+ (R01655, EC 3.5.4.9). Catalysed by methylenetetrahydrofolate dehydrogenase (NADP+) / methenyltetrahydrofolate cyclohydrolase: AFK62_05525.
5,10-Methenyltetrahydrofolate <=> 5,10-Methylenetetrahydrofolate. 5,10-Methylenetetrahydrofolate + NADP+ <=> 5,10-Methenyltetrahydrofolate + NADPH (R01220, EC 1.5.1.5). Catalysed by methylenetetrahydrofolate dehydrogenase (NADP+) / methenyltetrahydrofolate cyclohydrolase: AFK62_05525.
5,10-Methylenetetrahydrofolate <=> 5-Methyltetrahydrofolate. 5-Methyltetrahydrofolate + NAD+ <=> 5,10-Methylenetetrahydrofolate + NADH + H+ (R07168, EC 1.5.1.54). Catalysed by methylenetetrahydrofolate reductase (NADH): metF (AFK62_01055).
(2R)-3-Sulfolactate <=> 3-Sulfopyruvate. (2R)-3-Sulfolactate + NAD+ <=> 3-Sulfopyruvate + NADH + H+ (R07136, EC 1.1.1.37). Catalysed by malate dehydrogenase: AFK62_02010.
D-Galactonate <=> 2-Dehydro-3-deoxy-D-galactonate. D-Galactonate <=> 2-Dehydro-3-deoxy-D-galactonate + H2O (R03033, EC 4.2.1.6). Catalysed by galactonate dehydratase: AFK62_00300.
L-Ribulose 5-phosphate <=> D-Xylulose 5-phosphate (R05850, EC 5.1.3.4). Catalysed by L-ribulose-5-phosphate 4-epimerase: araD (AFK62_03530).
3-Oxopropanoate <=> Acetyl-CoA. 3-Oxopropanoate + CoA + NAD+ <=> Acetyl-CoA + CO2 + NADH + H+ (R00705, EC 1.2.1.18, 1.2.1.27). Catalysed by malonate-semialdehyde dehydrogenase (acetylating) / methylmalonate-semialdehyde dehydrogenase: AFK62_04540.
3-Oxopropanoate <=> Acetyl-CoA. 3-Oxopropanoate + CoA + NADP+ <=> Acetyl-CoA + CO2 + NADPH + H+ (R00706, EC 1.2.1.18). Catalysed by malonate-semialdehyde dehydrogenase (acetylating) / methylmalonate-semialdehyde dehydrogenase: AFK62_04540.
D-Fructose 6-phosphate <=> D-Fructose 1,6-bisphosphate. ATP + D-Fructose 6-phosphate <=> ADP + D-Fructose 1,6-bisphosphate (R00756, EC 2.7.1.11). Catalysed by 6-phosphofructokinase 1: AFK62_19465; 6-phosphofructokinase 2: AFK62_08395.
6-Phospho-D-gluconate <=> 2-Dehydro-3-deoxy-6-phospho-D-gluconate. 6-Phospho-D-gluconate <=> 2-Dehydro-3-deoxy-6-phospho-D-gluconate + H2O (R02036, EC 4.2.1.12). Catalysed by phosphogluconate dehydratase: AFK62_11545.
Oxaloacetate <=> Phosphoenolpyruvate. ATP + Oxaloacetate <=> ADP + Phosphoenolpyruvate + CO2 (R00341, EC 4.1.1.49). Catalysed by phosphoenolpyruvate carboxykinase (ATP): AFK62_18590.
(S)-Malate <=> Pyruvate + CO2. (S)-Malate + NADP+ <=> Pyruvate + CO2 + NADPH + H+ (R00216, EC 1.1.1.40). Catalysed by malate dehydrogenase (oxaloacetate-decarboxylating)(NADP+): AFK62_14510.
Nitrate <=> Nitrite. Nitrate + Hydroquinone <=> Nitrite + Quinone + H2O (R09497, EC 1.7.5.1). Catalysed by nitrate reductase / nitrite oxidoreductase, alpha subunit: narZ; nitrate reductase / nitrite oxidoreductase, beta subunit: narH; nitrate reductase gamma subunit: narI.
Acetaldehyde <=> Acetate. Acetaldehyde + NADP+ + H2O <=> Acetate + NADPH + H+ (R00711, EC 1.2.1.-). Catalysed by aldehyde dehydrogenase: AFK62_10265.
Glycolaldehyde <=> Glycolate. Glycolaldehyde + NAD+ + H2O <=> Glycolate + NADH + H+ (R01333, EC 1.2.1.21). Catalysed by lactaldehyde dehydrogenase / glycolaldehyde dehydrogenase: AFK62_10160.
Glycolate <=> Glyoxylate. Glycolate + NADP+ <=> Glyoxylate + NADPH + H+ (R00465, EC 1.1.1.79). Catalysed by glyoxylate/hydroxypyruvate/2-ketogluconate reductase: AFK62_19250; glyoxylate/hydroxypyruvate reductase: ghrA.
(S)-Malate <=> Glyoxylate. (S)-Malate + CoA <=> Acetyl-CoA + H2O + Glyoxylate (R00472, EC 2.3.3.9). Catalysed by malate synthase: AFK62_18050.
Pyruvate <=> Phosphoenolpyruvate. ATP + Pyruvate <=> ADP + Phosphoenolpyruvate (R00200, EC 2.7.1.40). Catalysed by pyruvate kinase: AFK62_08620, AFK62_11560.
Pyruvate <=> Acetyl-CoA. Pyruvate + CoA + NAD+ <=> Acetyl-CoA + CO2 + NADH + H+ (R00209, EC 1.2.1.104). Catalysed by pyruvate dehydrogenase E1 component: aceE (AFK62_03785); dihydrolipoyl dehydrogenase: AFK62_03795; pyruvate dehydrogenase E2 component (dihydrolipoyllysine-residue acetyltransferase): aceF (AFK62_03790).
Pyruvate <=> Acetyl-CoA. Acetyl-CoA + Formate <=> CoA + Pyruvate (R00212, EC 2.3.1.54). Catalysed by formate C-acetyltransferase: AFK62_06975.
Succinate semialdehyde <=> Succinate. Succinate semialdehyde + NAD+ + H2O <=> Succinate + NADH + H+ (R00713, EC 1.2.1.16, 1.2.1.24). Catalysed by succinate-semialdehyde dehydrogenase / glutarate-semialdehyde dehydrogenase: gabD; succinate-semialdehyde dehydrogenase: AFK62_09750.
Succinate semialdehyde <=> Succinate. Succinate semialdehyde + NADP+ + H2O <=> Succinate + NADPH + H+ (R00714, EC 1.2.1.16, 1.2.1.79). Catalysed by succinate-semialdehyde dehydrogenase / glutarate-semialdehyde dehydrogenase: gabD; succinate-semialdehyde dehydrogenase: AFK62_09750.
L-Glutamate <=> L-Glutamine. 2 L-Glutamate + NADP+ <=> L-Glutamine + 2-Oxoglutarate + NADPH + H+ (R00114, EC 1.4.1.13). Catalysed by glutamate synthase (NADPH) large chain: gltB; glutamate synthase (NADPH) small chain: AFK62_02060.
2-Oxoglutarate <=> Succinyl-CoA. 2-Oxoglutarate + CoA + NAD+ <=> Succinyl-CoA + CO2 + NADH + H+ (R08549, EC 1.2.1.105). Catalysed by 2-oxoglutarate dehydrogenase E1 component: AFK62_06140; dihydrolipoyl dehydrogenase: AFK62_03795; 2-oxoglutarate dehydrogenase E2 component (dihydrolipoamide succinyltransferase): AFK62_06145.
4-Aminobutanoate <=> Succinate semialdehyde. 4-Aminobutanoate + 2-Oxoglutarate <=> Succinate semialdehyde + L-Glutamate (R01648, EC 2.6.1.19). Catalysed by 4-aminobutyrate aminotransferase: AFK62_18885; 4-aminobutyrate aminotransferase / (S)-3-amino-2-methylpropionate transaminase / 5-aminovalerate transaminase: AFK62_12450.
L-Glutamate <=> L-Glutamyl-tRNA(Glu). tRNA(Glu) + L-Glutamate + ATP <=> L-Glutamyl-tRNA(Glu) + Diphosphate + AMP (R05578, EC 6.1.1.17). Catalysed by glutamyl-tRNA synthetase: gltX (AFK62_14275).
L-Glutamyl-tRNA(Glu) <=> (S)-4-Amino-5-oxopentanoate. L-Glutamyl-tRNA(Glu) + NADPH + H+ <=> (S)-4-Amino-5-oxopentanoate + tRNA(Glu) + NADP+ (R04109, EC 1.2.1.70). Catalysed by glutamyl-tRNA reductase: hemA (AFK62_10940).
(S)-4-Amino-5-oxopentanoate <=> 5-Aminolevulinate. 5-Aminolevulinate <=> (S)-4-Amino-5-oxopentanoate (R02272, EC 5.4.3.8). Catalysed by glutamate-1-semialdehyde 2,1-aminomutase: AFK62_03950.
5-Aminolevulinate <=> Porphobilinogen. 2 5-Aminolevulinate <=> Porphobilinogen + 2 H2O (R00036, EC 4.2.1.24). Catalysed by porphobilinogen synthase: AFK62_04780.
Porphobilinogen <=> Hydroxymethylbilane. 4 Porphobilinogen + H2O <=> Hydroxymethylbilane + 4 Ammonia (R00084, EC 2.5.1.61). Catalysed by hydroxymethylbilane synthase: hemC (AFK62_01370).
Hydroxymethylbilane <=> Uroporphyrinogen III. Hydroxymethylbilane <=> Uroporphyrinogen III + H2O (R03165, EC 4.2.1.75). Catalysed by uroporphyrinogen-III synthase: hemD (AFK62_01365).
